5-aminoimidazole ribonucleotide biosynthesis II in an organism or community that the file does not name
Subsystem of output_pathwaytools_UTI89 (PaulineGHG/aucomana), a genome-scale metabolic model of an organism or community that the file does not name. It holds 5 reactions and 5 genes.

1. Phosphoribosylamine--glycine ligase
   glycine + 5-phospho-β-D-ribosylamine + ATP => H+ + ADP + phosphate + N1-(5-phospho-β-D-ribosyl)glycinamide  (cytosol)
   Genes: UTI89_C3815

2. phosphoribosylglycinamide formyltransferase 2
   N1-(5-phospho-β-D-ribosyl)glycinamide + formate + ATP => H+ + N2-formyl-N1-(5-phospho-β-D-ribosyl)glycinamide + ADP + phosphate  (cytosol)
   Genes: UTI89_C2052

3. phosphoribosylformyl-glycineamide synthetase
   ATP + L-glutamine + N2-formyl-N1-(5-phospho-β-D-ribosyl)glycinamide + H2O => H+ + L-glutamate + ADP + phosphate + 2-(formamido)-N1-(5-phospho-β-D-ribosyl)acetamidine  (cytosol)
   Genes: UTI89_C2877

4. phosphoribosylaminoimidazole synthetase
   ATP + 2-(formamido)-N1-(5-phospho-β-D-ribosyl)acetamidine => H+ + ADP + phosphate + 5-amino-1-(5-phospho-β-D-ribosyl)imidazole  (cytosol)
   Genes: UTI89_C2815

5. amidophosphoribosyltransferase = PRPP amidotransferase
   5-phospho-β-D-ribosylamine + L-glutamate + diphosphate <=> 5-phospho-α-D-ribose 1-diphosphate + L-glutamine + H2O  (cytosol)
   Genes: UTI89_C2596

Genes: UTI89_C2815, UTI89_C2877, UTI89_C2052, UTI89_C3815, UTI89_C2596